A KEGG organism pathway
Organism: Pseudomonas frederiksbergensis (Prokaryotes > Bacteria > other Gammaproteobacteria > Pseudomonas)
Projected from a reference pathway through KEGG orthologs, so not all of it need apply to this organism.

## Reaction sequence 1
(1) ADP => dADP. dADP + Thioredoxin disulfide + H2O <=> Thioredoxin + ADP (R02017, EC 1.17.4.1). Catalysed by ribonucleoside-diphosphate reductase alpha chain: PFAS1_04115; ribonucleoside-diphosphate reductase beta chain: PFAS1_04380.
(2) dADP <=> dATP. ATP + dADP <=> ADP + dATP (R01137, EC 2.7.4.6). Catalysed by nucleoside-diphosphate kinase: PFAS1_06045.
(3) New starting compound: GDP => dGDP. dGDP + Thioredoxin disulfide + H2O <=> GDP + Thioredoxin (R02019, EC 1.17.4.1). Catalysed by ribonucleoside-diphosphate reductase alpha chain: PFAS1_04115; ribonucleoside-diphosphate reductase beta chain: PFAS1_04380.
(4) dGDP <=> dGTP. ATP + dGDP <=> ADP + dGTP (R01857, EC 2.7.4.6). Catalysed by nucleoside-diphosphate kinase: PFAS1_06045.
(5) New starting compound: CDP => dCDP. dCDP + Thioredoxin disulfide + H2O <=> Thioredoxin + CDP (R02024, EC 1.17.4.1). Catalysed by ribonucleoside-diphosphate reductase alpha chain: PFAS1_04115; ribonucleoside-diphosphate reductase beta chain: PFAS1_04380.
(6) dCDP <=> dCTP. ATP + dCDP <=> ADP + dCTP (R02326, EC 2.7.4.6). Catalysed by nucleoside-diphosphate kinase: PFAS1_06045.
(7) New starting compound: UDP <=> dUDP. dUDP + Thioredoxin disulfide + H2O <=> Thioredoxin + UDP (R02018, EC 1.17.4.1). Catalysed by ribonucleoside-diphosphate reductase alpha chain: PFAS1_04115; ribonucleoside-diphosphate reductase beta chain: PFAS1_04380.
(8) dUDP <=> dUTP. ATP + dUDP <=> ADP + dUTP (R02331, EC 2.7.4.6). Catalysed by nucleoside-diphosphate kinase: PFAS1_06045.

## Reaction sequence 2
(1) UDP <=> dUDP. Reaction R02018 (PFAS1_04115, PFAS1_04380), as in step 7 of reaction sequence 1.
(2) dUDP <=> dUTP. Reaction R02331 (PFAS1_06045), as in step 8 of reaction sequence 1.
(3) dUTP => dUMP. dUTP + H2O <=> dUMP + Diphosphate (R02100, EC 3.6.1.23). Catalysed by dUTP diphosphatase: PFAS1_11930.
(4) dUMP => dTMP. dUMP + 5,10-Methylenetetrahydrofolate <=> Dihydrofolate + dTMP (R02101, EC 2.1.1.45). Catalysed by thymidylate synthase: PFAS1_12790.
(5) dTMP => dTDP. ATP + dTMP <=> ADP + dTDP (R02094, EC 2.7.4.9). Catalysed by dTMP kinase: PFAS1_03560, PFAS1_04575.
(6) dTDP <=> dTTP. ATP + dTDP <=> ADP + dTTP (R02093, EC 2.7.4.6). Catalysed by nucleoside-diphosphate kinase: PFAS1_06045.

## Reaction sequence 3
(1) IMP => Xanthosine 5'-phosphate. IMP + NAD+ + H2O <=> Xanthosine 5'-phosphate + NADH + H+ (R01130, EC 1.1.1.205). Catalysed by IMP dehydrogenase: PFAS1_05950.
(2) Xanthosine 5'-phosphate => GMP. ATP + Xanthosine 5'-phosphate + Ammonia <=> AMP + Diphosphate + GMP (R01230, EC 6.3.5.2). Catalysed by GMP synthase (glutamine-hydrolysing): PFAS1_05945, PFAS1_14445. Alternatively: ATP + Xanthosine 5'-phosphate + L-Glutamine + H2O <=> AMP + Diphosphate + GMP + L-Glutamate (R01231, EC 6.3.5.2). Catalysed by GMP synthase (glutamine-hydrolysing): PFAS1_05945, PFAS1_14445.
(3) GMP <=> GDP. ATP + GMP <=> ADP + GDP (R00332, EC 2.7.4.8). Catalysed by guanylate kinase: PFAS1_11875.
(4) GDP <=> GTP. ATP + GDP <=> ADP + GTP (R00330, EC 2.7.4.6). Catalysed by nucleoside-diphosphate kinase: PFAS1_06045.

## Reaction sequence 4
(1) UMP <=> UDP. ATP + UMP <=> ADP + UDP (R00158, EC 2.7.4.22). Catalysed by uridylate kinase: PFAS1_17380.
(2) UDP <=> UTP. ATP + UDP <=> ADP + UTP (R00156, EC 2.7.4.6). Catalysed by nucleoside-diphosphate kinase: PFAS1_06045.
(3) UTP => CTP. ATP + UTP + Ammonia <=> ADP + Orthophosphate + CTP (R00571, EC 6.3.4.2). Catalysed by CTP synthase: PFAS1_17460. Alternatively: ATP + UTP + L-Glutamine + H2O <=> ADP + Orthophosphate + CTP + L-Glutamate (R00573, EC 6.3.4.2). Catalysed by CTP synthase: PFAS1_17460.
(4) CTP <=> CDP. ATP + CDP <=> ADP + CTP (R00570, EC 2.7.4.6). Catalysed by nucleoside-diphosphate kinase: PFAS1_06045.

## Reaction sequence 5 (genes listed for only part of it)
(1) AMP => IMP. Reaction R00181. No gene is listed for this step.
(2) IMP => Inosine. IMP + H2O <=> Inosine + Orthophosphate (R01126, EC 3.1.3.5, 3.1.3.-). Catalysed by 5'-nucleotidase: PFAS1_01795; 5'/3'-nucleotidase: PFAS1_17510; GMP/IMP 5'-nucleotidase: PFAS1_09800.
(3) From the substrate of step 1: AMP => Adenosine. AMP + H2O <=> Adenosine + Orthophosphate (R00183, EC 3.1.3.5). Catalysed by 5'-nucleotidase: PFAS1_01795; 5'/3'-nucleotidase: PFAS1_17510.
(4) Adenosine => Inosine. Adenosine + H2O <=> Inosine + Ammonia (R01560, EC 3.5.4.4). Catalysed by purine-nucleoside/S-methyl-5'-thioadenosine phosphorylase / adenosine deaminase: PFAS1_15575.
(5) Inosine <=> Hypoxanthine. Inosine + Orthophosphate <=> Hypoxanthine + alpha-D-Ribose 1-phosphate (R01863, EC 2.4.2.1). Catalysed by purine-nucleoside/S-methyl-5'-thioadenosine phosphorylase / adenosine deaminase: PFAS1_15575; purine/pyrimidine-nucleoside phosphorylase: PFAS1_02950.
(6) Hypoxanthine => Xanthine. Hypoxanthine + NAD+ + H2O <=> Xanthine + NADH + H+ (R01768, EC 1.17.1.4). Catalysed by xanthine dehydrogenase small subunit: PFAS1_20705; xanthine dehydrogenase large subunit: PFAS1_20700.
(7) Xanthine => Urate. Xanthine + NAD+ + H2O <=> Urate + NADH + H+ (R02103, EC 1.17.1.4). Catalysed by xanthine dehydrogenase small subunit: PFAS1_20705; xanthine dehydrogenase large subunit: PFAS1_20700.

## Reaction sequence 6
(1) IMP => N6-(1,2-Dicarboxyethyl)-AMP. GTP + IMP + L-Aspartate <=> GDP + Orthophosphate + N6-(1,2-Dicarboxyethyl)-AMP (R01135, EC 6.3.4.4). Catalysed by adenylosuccinate synthase: PFAS1_08515.
(2) N6-(1,2-Dicarboxyethyl)-AMP => AMP. N6-(1,2-Dicarboxyethyl)-AMP <=> Fumarate + AMP (R01083, EC 4.3.2.2). Catalysed by adenylosuccinate lyase: PFAS1_01190.
(3) AMP <=> ADP. ATP + AMP <=> 2 ADP (R00127, EC 2.7.4.3). Catalysed by adenylate kinase: PFAS1_17220.
(4) ADP <=> ATP. ATP + NDP <=> ADP + Nucleoside triphosphate (R00331, EC 2.7.4.6). Catalysed by nucleoside-diphosphate kinase: PFAS1_06045.

## Reaction sequence 7
(1) GMP => Guanosine. GMP + H2O <=> Guanosine + Orthophosphate (R01227, EC 3.1.3.5, 3.1.3.-). Catalysed by 5'-nucleotidase: PFAS1_01795; 5'/3'-nucleotidase: PFAS1_17510; GMP/IMP 5'-nucleotidase: PFAS1_09800.
(2) Guanosine <=> Guanine. Guanosine + Orthophosphate <=> Guanine + alpha-D-Ribose 1-phosphate (R02147, EC 2.4.2.1). Catalysed by purine-nucleoside/S-methyl-5'-thioadenosine phosphorylase / adenosine deaminase: PFAS1_15575; purine/pyrimidine-nucleoside phosphorylase: PFAS1_02950.
(3) Guanine => Xanthine. Guanine + H2O <=> Xanthine + Ammonia (R01676, EC 3.5.4.3). Catalysed by guanine deaminase: PFAS1_20690.
(4) Xanthine => Urate. Reaction R02103 (PFAS1_20705, PFAS1_20700), as in step 7 of reaction sequence 5.

## Further reactions
AMP => Adenine. AMP + H2O <=> Adenine + D-Ribose 5-phosphate (R00182, EC 3.2.2.4). Catalysed by AMP nucleosidase: PFAS1_15040; pyrimidine/purine-5'-nucleotide nucleosidase: PFAS1_22780.
Adenine <=> AMP. AMP + Diphosphate <=> Adenine + 5-Phospho-alpha-D-ribose 1-diphosphate (R00190, EC 2.4.2.7). Catalysed by adenine phosphoribosyltransferase: PFAS1_20780.
Adenine => Hypoxanthine. Adenine + H2O <=> Hypoxanthine + Ammonia (R01244, EC 3.5.4.2). Catalysed by adenine deaminase: PFAS1_07770.
Hypoxanthine => IMP. IMP + Diphosphate <=> Hypoxanthine + 5-Phospho-alpha-D-ribose 1-diphosphate (R01132, EC 2.4.2.8). Catalysed by hypoxanthine phosphoribosyltransferase: PFAS1_16330.
dGTP => Deoxyguanosine. dGTP + H2O <=> Deoxyguanosine + Triphosphate (R01856, EC 3.1.5.1). Catalysed by dGTPase: PFAS1_03050.
dGMP => Deoxyguanosine. dGMP + H2O <=> Deoxyguanosine + Orthophosphate (R01968, EC 3.1.3.5). Catalysed by 5'-nucleotidase: PFAS1_01795; 5'/3'-nucleotidase: PFAS1_17510.
Guanine => GMP. GMP + Diphosphate <=> Guanine + 5-Phospho-alpha-D-ribose 1-diphosphate (R01229, EC 2.4.2.22, 2.4.2.8). Catalysed by hypoxanthine phosphoribosyltransferase: PFAS1_16330; xanthine phosphoribosyltransferase: PFAS1_12040.
dGMP <=> dGDP. ATP + dGMP <=> ADP + dGDP (R02090, EC 2.7.4.8). Catalysed by guanylate kinase: PFAS1_11875.
CMP => Cytosine. CMP + H2O <=> Cytosine + D-Ribose 5-phosphate (R00510, EC 3.2.2.10). Catalysed by pyrimidine/purine-5'-nucleotide nucleosidase: PFAS1_22780.
Cytosine => Uracil. Cytosine + H2O <=> Uracil + Ammonia (R00974, EC 3.5.4.1). Catalysed by cytosine/creatinine deaminase: PFAS1_02490.
Uracil => UMP. UMP + Diphosphate <=> Uracil + 5-Phospho-alpha-D-ribose 1-diphosphate (R00966, EC 2.4.2.9). Catalysed by uracil phosphoribosyltransferase: PFAS1_16325; pyrimidine operon attenuation protein / uracil phosphoribosyltransferase: PFAS1_13100.
UMP => Uridine. UMP + H2O <=> Uridine + Orthophosphate (R00963, EC 3.1.3.5). Catalysed by 5'-nucleotidase: PFAS1_01795; 5'/3'-nucleotidase: PFAS1_17510.
UMP => Uracil. UMP + H2O <=> Uracil + D-Ribose 5-phosphate (R12955, EC 3.2.2.10). Catalysed by pyrimidine/purine-5'-nucleotide nucleosidase: PFAS1_22780.
Uridine <=> Uracil. Uridine + Orthophosphate <=> Uracil + alpha-D-Ribose 1-phosphate (R01876, EC 2.4.2.2). Catalysed by purine/pyrimidine-nucleoside phosphorylase: PFAS1_02950.
CMP => Cytidine. CMP + H2O <=> Cytidine + Orthophosphate (R00511, EC 3.1.3.5). Catalysed by 5'-nucleotidase: PFAS1_01795; 5'/3'-nucleotidase: PFAS1_17510.
CMP <=> CDP. ATP + CMP <=> ADP + CDP (R00512, EC 2.7.4.25). Catalysed by CMP/dCMP kinase: PFAS1_19900.
Cytidine <=> Cytosine. Cytidine + Orthophosphate <=> Cytosine + alpha-D-Ribose 1-phosphate (R02296, EC 2.4.2.2). Catalysed by purine/pyrimidine-nucleoside phosphorylase: PFAS1_02950.
dUMP => dUDP. ATP + dUMP <=> ADP + dUDP (R02098, EC 2.7.4.9). Catalysed by dTMP kinase: PFAS1_03560, PFAS1_04575.
dUMP => Deoxyuridine. dUMP + H2O <=> Deoxyuridine + Orthophosphate (R02102, EC 3.1.3.5). Catalysed by 5'-nucleotidase: PFAS1_01795; 5'/3'-nucleotidase: PFAS1_17510.
dCMP => Deoxycytidine. dCMP + H2O <=> Deoxycytidine + Orthophosphate (R01664, EC 3.1.3.5). Catalysed by 5'-nucleotidase: PFAS1_01795; 5'/3'-nucleotidase: PFAS1_17510.
dCMP <=> dCDP. ATP + dCMP <=> ADP + dCDP (R01665, EC 2.7.4.25). Catalysed by CMP/dCMP kinase: PFAS1_19900.
dCTP => dUTP. dCTP + H2O <=> dUTP + Ammonia (R02325, EC 3.5.4.13). Catalysed by dCTP deaminase: PFAS1_17735.
dTMP => Thymidine. dTMP + H2O <=> Thymidine + Orthophosphate (R01569, EC 3.1.3.5). Catalysed by 5'-nucleotidase: PFAS1_01795; 5'/3'-nucleotidase: PFAS1_17510.
dTMP => Thymine. dTMP + H2O <=> Thymine + 2-Deoxy-D-ribose 1-phosphate (R12956, EC 3.2.2.10). Catalysed by pyrimidine/purine-5'-nucleotide nucleosidase: PFAS1_22780.
Thymidine <=> Thymine. Thymidine + Orthophosphate <=> Thymine + 2-Deoxy-D-ribose 1-phosphate (R01570, EC 2.4.2.2). Catalysed by purine/pyrimidine-nucleoside phosphorylase: PFAS1_02950.
dTTP => dTMP. dTTP + H2O <=> dTMP + Diphosphate (R11323, EC 3.6.1.9, 3.6.1.-). Catalysed by nucleoside triphosphate diphosphatase: PFAS1_03965; nucleoside triphosphate pyrophosphatase: PFAS1_06960.
Adenosine <=> Adenine. Adenosine + Orthophosphate <=> Adenine + alpha-D-Ribose 1-phosphate (R01561, EC 2.4.2.1). Catalysed by purine-nucleoside/S-methyl-5'-thioadenosine phosphorylase / adenosine deaminase: PFAS1_15575; purine/pyrimidine-nucleoside phosphorylase: PFAS1_02950.
Xanthine => Xanthosine 5'-phosphate. Xanthosine 5'-phosphate + Diphosphate <=> Xanthine + 5-Phospho-alpha-D-ribose 1-diphosphate (R02142, EC 2.4.2.22, 2.4.2.8). Catalysed by hypoxanthine phosphoribosyltransferase: PFAS1_16330; xanthine phosphoribosyltransferase: PFAS1_12040.
Xanthosine 5'-phosphate => Xanthosine. Xanthosine 5'-phosphate + H2O <=> Xanthosine + Orthophosphate (R02719, EC 3.1.3.5). Catalysed by 5'-nucleotidase: PFAS1_01795; 5'/3'-nucleotidase: PFAS1_17510.
Xanthosine <=> Xanthine. Xanthosine + Orthophosphate <=> Xanthine + alpha-D-Ribose 1-phosphate (R02297, EC 2.4.2.1). Catalysed by purine/pyrimidine-nucleoside phosphorylase: PFAS1_02950.
ATP => AMP. ATP + H2O <=> AMP + Diphosphate (R00087, EC 3.6.1.9). Catalysed by nucleoside triphosphate diphosphatase: PFAS1_03965.
ATP => dATP. ATP + Formate <=> dATP + CO2 + H2O (R11634, EC 1.1.98.6). Catalysed by ribonucleoside-triphosphate reductase (formate): PFAS1_25060.
GTP => GMP. GTP + H2O <=> GMP + Diphosphate (R00426, EC 3.6.1.9). Catalysed by nucleoside triphosphate diphosphatase: PFAS1_03965.
GTP => dGTP. GTP + Formate <=> dGTP + CO2 + H2O (R11633, EC 1.1.98.6). Catalysed by ribonucleoside-triphosphate reductase (formate): PFAS1_25060.
UTP => UMP. UTP + H2O <=> UMP + Diphosphate (R00662, EC 3.6.1.9, 3.6.1.-). Catalysed by nucleoside triphosphate diphosphatase: PFAS1_03965; nucleoside triphosphate pyrophosphatase: PFAS1_06960; UTP pyrophosphatase: PFAS1_13405.
UTP => dUTP. UTP + Formate <=> dUTP + CO2 + H2O (R11635, EC 1.1.98.6). Catalysed by ribonucleoside-triphosphate reductase (formate): PFAS1_25060.
CTP => CMP. CTP + H2O <=> CMP + Diphosphate (R00515, EC 3.6.1.9, 3.6.1.-). Catalysed by nucleoside triphosphate diphosphatase: PFAS1_03965; nucleoside triphosphate pyrophosphatase: PFAS1_06960.
CTP => dCTP. CTP + Formate <=> dCTP + CO2 + H2O (R11636, EC 1.1.98.6). Catalysed by ribonucleoside-triphosphate reductase (formate): PFAS1_25060.
XTP => Xanthosine 5'-phosphate. XTP + H2O <=> Xanthosine 5'-phosphate + Diphosphate (R02720, EC 3.6.1.66). Catalysed by XTP/dITP diphosphohydrolase: PFAS1_13025.
dIDP <=> dITP. ATP + dIDP <=> ADP + dITP (R03530, EC 2.7.4.6). Catalysed by nucleoside-diphosphate kinase: PFAS1_06045.
dITP => 2'-Deoxyinosine 5'-phosphate. dITP + H2O <=> 2'-Deoxyinosine 5'-phosphate + Diphosphate (R03531, EC 3.6.1.66). Catalysed by XTP/dITP diphosphohydrolase: PFAS1_13025.
2'-Deoxyinosine 5'-phosphate => Deoxyinosine. 2'-Deoxyinosine 5'-phosphate + H2O <=> Deoxyinosine + Orthophosphate (R12958, EC 3.1.3.5). Catalysed by 5'-nucleotidase: PFAS1_01795; 5'/3'-nucleotidase: PFAS1_17510.
IDP <=> ITP. ATP + IDP <=> ADP + ITP (R00722, EC 2.7.4.6). Catalysed by nucleoside-diphosphate kinase: PFAS1_06045.
dAMP <=> dADP. ATP + dAMP <=> ADP + dADP (R01547, EC 2.7.4.3). Catalysed by adenylate kinase: PFAS1_17220.
dAMP => Deoxyadenosine. dAMP + H2O <=> Deoxyadenosine + Orthophosphate (R02088, EC 3.1.3.5). Catalysed by 5'-nucleotidase: PFAS1_01795; 5'/3'-nucleotidase: PFAS1_17510.

This pathway is Nucleotide metabolism - Pseudomonas frederiksbergensis.
KEGG pathway pfk01232
Class: Pathway map

## Modules complete in this genome
Adenine ribonucleotide biosynthesis, IMP => ADP,ATP (M00049)
Guanine ribonucleotide biosynthesis, IMP => GDP,GTP (M00050)
Pyrimidine ribonucleotide biosynthesis, UMP => UDP/UTP,CDP/CTP (M00052)
Deoxyribonucleotide biosynthesis, ADP/GDP/CDP/UDP => dATP/dGTP/dCTP/dUTP (M00053)
Pyrimidine deoxyribonucleotide biosynthesis, UDP => dTTP (M00938)
Guanine ribonucleotide degradation, GMP => Urate (M00959)
Adenine ribonucleotide degradation, AMP => Urate (M00958)
